Sulfur relay system - Enterobacter sp. PGRG2
KEGG pathway enj04122
Organism: Enterobacter sp. PGRG2 (Prokaryotes > Bacteria > Enterobacteria > Enterobacter)
The steps and any description are KEGG's general ones. This genome's genes are matched to them by orthology.
Class: Genetic Information Processing > Folding, sorting and degradation

## Interactions and regulation (reference wiring, genes placed by orthology)
- Key: -> activation, -| inhibition, => induced expression, =| repressed expression, --- binding, -+- dissociation, ..> indirect effect, -/- lost interaction, ... state change.
- QRD42_19120 [iscS] -> sseA
- QRD42_19120 [iscS] -> tusA
- tusA -> tusD
- tusD -> tusC; tusE
- tusE -> mnmA (binding/association)
- moaD --- moeB
- moaD -> moaE
- QRD42_19120 [iscS] -> moeB
- tusB -> tusC
- QRD42_19120 [iscS] -> thiI
- thiI --- thiF
- thiS -> thiF

## Genes
- QRD42_19120: IscS subfamily cysteine desulfurase [K04487; EC 2.8.1.7]
- sseA (QRD42_19070): (GenBank) 3-mercaptopyruvate sulfurtransferase [K01011; EC 2.8.1.1, 2.8.1.2]
- tusA (QRD42_03800): (GenBank) sulfurtransferase TusA [K04085; EC 2.8.1.-]
- tusB (QRD42_03235): (GenBank) sulfurtransferase complex subunit TusB [K07237]
- tusC (QRD42_03240): (GenBank) sulfurtransferase complex subunit TusC [K07236]
- tusD (QRD42_03245): (GenBank) sulfurtransferase complex subunit TusD [K07235; EC 2.8.1.-]
- tusE (QRD42_12540): (GenBank) sulfurtransferase TusE [K11179; EC 2.8.1.-]
- mnmA (QRD42_13160): (GenBank) tRNA 2-thiouridine(34) synthase MnmA [K00566; EC 2.8.1.13]
- moaE (QRD42_11545): (GenBank) molybdopterin synthase catalytic subunit MoaE [K03635; EC 2.8.1.12]
- moaA (QRD42_11525): (GenBank) GTP 3',8-cyclase MoaA [K03639; EC 4.1.99.22]
- moaD (QRD42_11540): (GenBank) molybdopterin synthase sulfur carrier subunit [K03636]
- moeB (QRD42_11890): (GenBank) molybdopterin-synthase adenylyltransferase MoeB [K21029; EC 2.7.7.80]
- moaC (QRD42_11535): (GenBank) cyclic pyranopterin monophosphate synthase MoaC [K03637; EC 4.6.1.17]
- mog (QRD42_07930): (GenBank) molybdopterin adenylyltransferase [K03831; EC 2.7.7.75]
- moaB (QRD42_11530): (GenBank) molybdenum cofactor biosynthesis protein B [K03638; EC 2.7.7.75]
- thiI (QRD42_09530): (GenBank) tRNA uracil 4-sulfurtransferase ThiI [K03151; EC 2.8.1.4]
- thiS (QRD42_06200): (GenBank) sulfur carrier protein ThiS [K03154]
- thiF (QRD42_06205): (GenBank) thiazole biosynthesis adenylyltransferase ThiF [K03148; EC 2.7.7.73]
